One subsystem of Model Exported from COBRA Toolbox (emilpaulitz/PCM), a genome-scale metabolic model of Arabidopsis thaliana: 21 reactions and 29 genes.

- Serine => Ammonia + Pyruvate in the chloroplast. L-serine ammonia-lyase (EC 4.3.1.19, 4.3.1.17), encoded by lcl_SMMG02000008.1_prot_KAA3463925.1_791.
- Pyruvate + Serine + H+, proton <=> L-Alanine + Hydroxypyruvate in the chloroplast. L-serine:pyruvate aminotransferase (EC 2.6.1.51), encoded by Potri.001G253300 or Potri.009G047700. Evidence and GPR from Uniprot or BRENDA
- NADH + Hydroxypyruvate => NAD+ + Glycerate in the chloroplast. D-glycerate:NAD+ 2-oxidoreductase (EC 1.1.1.26, 1.1.1.29, 1.1.1.81), no gene assigned. Imported from aragem model, gpr from Uniprot
- NADPH + Hydroxypyruvate => NADP+ + Glycerate in the chloroplast. D-glycerate:NADP+ 2-oxidoreductase (EC 1.1.1.79, 1.1.1.81), encoded by GLYR2. Imported from aragem model, gpr from Uniprot
- Adenosine 5-triphosphate + Aspartate => Adenosine 5-diphosphate + Aspartyl-4-phosphate in the chloroplast. ATP:L-aspartate 4-phosphotransferase (EC 2.7.2.4), encoded by EPI10_013968 or lcl_SMMG02000006.1_prot_KAA3468446.1_251.
- NADP+ + Orthophosphate + Aspartate 4-semialdehyde <=> NADPH + H+, proton + Aspartyl-4-phosphate in the chloroplast. L-Aspartate-4-semialdehyde:NADP+ oxidoreductase (phosphorylating) (EC 1.2.1.11), encoded by EPI10_010003.
- NAD+ + 3-Phosphoglycerate <=> NADH + H+, proton + 3-Phosphohydroxypyruvate in the chloroplast. 3-Phospho-D-glycerate:NAD+ 2-oxidoreductase (EC 1.1.1.95), encoded by EPI10_007865 or EPI10_010467 or EPI10_029388 or lcl_SMMG02000008.1_prot_KAA3463525.1_1207 or lcl_SMMG02000009.1_prot_KAA3462952.1_3456.
- NAD+ + Homoserine <=> NADH + H+, proton + Aspartate 4-semialdehyde in the chloroplast. L-Homoserine:NAD+ oxidoreductase (EC 1.1.1.3), encoded by lcl_SMMG02000006.1_prot_KAA3468446.1_251.
- NADP+ + Homoserine <=> NADPH + H+, proton + Aspartate 4-semialdehyde in the chloroplast. L-homoserine:NADP+ oxidoreductase (EC 1.1.1.3), encoded by lcl_SMMG02000006.1_prot_KAA3468446.1_251.
- H2O, water + NAD+ + Betaine aldehyde <=> NADH + 2 H+, proton + Betaine in the chloroplast. p-cumic alcohol:NAD+ oxidoreductase (EC 1.2.1.8), encoded by ALDH10A8. Imported from aragem model, gpr from Uniprot
- O2, oxygen + 2 H+, proton + 2 Reduced ferredoxin + Choline => 2 H2O, water + 2 Oxidized ferredoxin + Betaine aldehyde in the chloroplast. choline,reduced-ferredoxin:oxygen oxidoreductase (EC 1.14.15.7), encoded by AT4G29890. Imported from aragem model, gpr from Uniprot
- H2O, water + O-Phosphohomoserine => Orthophosphate + L-Threonine in the chloroplast. O-phospho-L-homoserine phosphate-lyase (adding water;L-threonine-forming) (EC 4.2.3.1), encoded by EPI10_011069 or EPI10_019763.
- L-Threonine => Ammonia + 2-Oxobutanoate in the chloroplast. L-threonine ammonia-lyase (2-oxobutanoate-forming) (EC 4.3.1.19), encoded by EPI10_008237 or EPI10_018239 or lcl_SMMG02000008.1_prot_KAA3463925.1_791.
- L-Threonine <=> Glycine + Acetaldehyde in the chloroplast. L-threonine acetaldehyde-lyase (glycine-forming) (EC 4.1.2.48, 4.1.2.5), encoded by Potri.013G046400 or Potri.019G018500. Evidence and GPR from Uniprot or BRENDA
- H2O, water + NADP+ + Betaine aldehyde => NADPH + 2 H+, proton + Betaine in the chloroplast. p-cumic alcohol:NADP+ oxidoreductase (EC 1.2.1.8), encoded by ALDH10A8. Imported from aragem model, gpr from Uniprot
- Serine + Homocysteine <=> H2O, water + Cystathionine in the chloroplast. L-serine hydro-lyase (adding homocysteine; L-cystathionine-forming) (EC 4.2.1.22), encoded by GRMZM2G569855_T02.CDS or GRMZM2G155323_T02.CDS or GRMZM2G082185_T01.CDS or GRMZM2G569855_T01.CDS or GRMZM2G155323_T01.CDS. Evidence and GPR from Uniprot or BRENDA
- alpha-Ketoglutarate, 2-Oxoglutarate + O-Phosphoserine <=> Glutamate + 3-Phosphohydroxypyruvate in the chloroplast. 3-Phosphoserine:2-oxoglutarate aminotransferase (EC 2.6.1.52), no gene assigned.
- 2-Phosphoglycerate <=> 3-Phosphoglycerate in the chloroplast. D-phosphoglycerate 2,3-phosphomutase (EC 5.4.2.11, 5.4.2.12), no gene assigned.
- Serine + Indoleglycerol phosphate => H2O, water + L-Tryptophan + 2 H+, proton + Glyceraldehyde 3-phosphate in the chloroplast. L-serine hydro-lyase [adding 1-C-(indol-3-yl)glycerol 3-phosphate; L-tryptophan and glyceraldehyde-3-phosphate-forming] (EC 4.2.1.20), encoded by (TSA1 and TSB2) or (TSA1 and TSB1).
- Adenosine 5-triphosphate + Homoserine => Adenosine 5-diphosphate + H+, proton + O-Phosphohomoserine in the chloroplast. H-Ser kinase (EC 2.7.1.39), encoded by EPI10_004814.
- NAD+ + Choline => NADH + H+, proton + Betaine aldehyde in the chloroplast. choline dehydrogenase (EC 1.1.1.1), no gene assigned. Imported from aragem model, gpr from Uniprot

Subsystem: Glycine, serine and threonine metabolism